One subsystem of sMtb2.0 (guisantagui/thesisRepo), a genome-scale metabolic model of Mycobacterium tuberculosis H37Rv: 10 reactions and 13 genes.

reaction | equation | compartment | EC | gene rule | PMID
COAA | ATP + Pantothenate => D-4-Phosphopantothenate + ADP | cytoplasm | 2.7.1.33 | coaA [Rv1092c] or Rv3600c | -
DFP2 | D-4-Phosphopantothenate + CTP + L-Cysteine => (R)-4-Phosphopantothenoyl-L-cysteine + CMP + Diphosphate | cytoplasm | 6.3.2.5 | dfp [Rv1391] | -
DFP1 | (R)-4-Phosphopantothenoyl-L-cysteine => Pantetheine 4-phosphate + CO2 | cytoplasm | 4.1.1.36 | dfp [Rv1391] | -
COAD | Pantetheine 4-phosphate + ATP => Dephospho-CoA + Diphosphate | cytoplasm | 2.7.7.3 | kdtB [Rv2965c] | -
COAE | ATP + Dephospho-CoA => ADP + CoA | cytoplasm | 2.7.1.24 | coaE [Rv1631] | -
ILVN | 2 Pyruvate => 2-Acetolactate + CO2 | cytoplasm | 2.2.1.6 | (ilvN [Rv3002c] and ilvB1 [Rv3003c]) or ilvG [Rv1820] or ilvX [Rv3509c] | -
ILVC3 | 2-Acetolactate + H+ + NADPH => 2,3-Dihydroxy-3-methylbutanoate + NADP+ | cytoplasm | 1.1.1.86 | ilvC [Rv3001c] | -
ILVD2 | 2,3-Dihydroxy-3-methylbutanoate => H2O + 3-Methyl-2-oxobutanoic acid | cytoplasm | 4.2.1.9 | ilvD [Rv0189c] | -
PANB | H2O + 5,10-Methylenetetrahydrofolate + 3-Methyl-2-oxobutanoic acid => 2-Dehydropantoate + Tetrahydrofolate | cytoplasm | 2.1.2.11 | panB [Rv2225] | -
PANT | 2-Dehydropantoate + H+ + NADPH => NADP+ + (R)-Pantoate | cytoplasm | 1.1.1.169 | Rv2573 | -

Subsystem: Pantothenate and CoA biosynthesis